De Novo Triacylglycerol Biosynthesis TG(18:3(6Z,9Z,12Z)/20:5(5Z,8Z,11Z,14Z,17Z)/20:5(5Z,8Z,11Z,14Z,17Z)) (SMP0075766, PW076782)

Organism: Bos taurus
Category: Metabolite Pathway / Metabolic
Propagated by homology from SMP0024696

Reactions and transport
1. NADH + Dihydroxyacetone phosphate + Hydrogen Ion => NAD + Glycerol 3-phosphate; catalyst: Glycerol-3-phosphate dehydrogenase [NAD(+)], cytoplasmic (GPD1)
2. gamma-Linolenoyl-CoA + Glycerol 3-phosphate => Coenzyme A + LPA(18:3(6Z,9Z,12Z)/0:0); catalyst: Dihydroxyacetone phosphate acyltransferase (GNPAT)
3. Transport: LPA(18:3(6Z,9Z,12Z)/0:0) [Mitochondrial Outer Membrane] => LPA(18:3(6Z,9Z,12Z)/0:0) [Endoplasmic Reticulum Membrane]
4. Eicosapentaenoyl-CoA + LPA(18:3(6Z,9Z,12Z)/0:0) => Coenzyme A + PA(18:3(6Z,9Z,12Z)/20:5(5Z,8Z,11Z,14Z,17Z)); catalyst: 1-acyl-sn-glycerol-3-phosphate acyltransferase alpha (AGPAT1)
5. Water + PA(18:3(6Z,9Z,12Z)/20:5(5Z,8Z,11Z,14Z,17Z)) => Phosphate + DG(18:3(6Z,9Z,12Z)/20:5(5Z,8Z,11Z,14Z,17Z)/0:0); catalyst: Lipin 1 (LPIN1)
6. Eicosapentaenoyl-CoA + DG(18:3(6Z,9Z,12Z)/20:5(5Z,8Z,11Z,14Z,17Z)/0:0) => Coenzyme A + TG(18:3(6Z,9Z,12Z)/20:5(5Z,8Z,11Z,14Z,17Z)/20:5(5Z,8Z,11Z,14Z,17Z)); catalyst: Diacylglycerol O-acyltransferase 1 (DGAT1)

Linked pathways
Glycolysis via Dihydroxyacetone phosphate

Proteins
Glycerol-3-phosphate dehydrogenase [NAD(+)], cytoplasmic (GPD1, Q5EA88); Dihydroxyacetone phosphate acyltransferase (GNPAT, A4IF87); Lipin 1 (LPIN1, E1BPE8); Diacylglycerol O-acyltransferase 1 (DGAT1, Q8MK44); 1-acyl-sn-glycerol-3-phosphate acyltransferase alpha (AGPAT1, Q95JH2)

Metabolites
Coenzyme A; DG(18:3(6Z,9Z,12Z)/20:5(5Z,8Z,11Z,14Z,17Z)/0:0); Dihydroxyacetone phosphate; Eicosapentaenoyl-CoA; Glycerol 3-phosphate; Hydrogen Ion; LPA(18:3(6Z,9Z,12Z)/0:0); NAD; NADH; PA(18:3(6Z,9Z,12Z)/20:5(5Z,8Z,11Z,14Z,17Z)); Phosphate; TG(18:3(6Z,9Z,12Z)/20:5(5Z,8Z,11Z,14Z,17Z)/20:5(5Z,8Z,11Z,14Z,17Z)); Water; gamma-Linolenoyl-CoA

Description
A triglyceride (TG, triacylglycerol, TAG, or triacylglyceride) is an ester derived from glycerol and three fatty acids. Triglycerides are the main constituents of body fat in humans and other animals, as well as vegetable fat. They are also present in the blood to enable the bidirectional transference of adipose fat and blood glucose from the liver, and are a major component of human skin oils (Wikipedia). De novo biosynthesis of triglycerides is also known as the phosphatidic acid pathway, and it is mainly associated with the liver and adipose tissue. All membrane-localized enzymes are coloured dark green in the image. First, dihydroxyacetone phosphate (or glycerone phosphate) from glycolysis is used by the cytosolic enzyme glycerol-3-phosphate dehydrogenase [NAD(+)] to synthesize sn-glycerol 3-phosphate. Second, the mitochondrial outer membrane enzyme glycerol-3-phosphate acyltransferase esterifies an acyl-group to the sn-1 position of sn-glycerol 3-phosphate to form 1-acyl-sn-glycerol 3-phosphate (lysophosphatidic acid or LPA). The next three steps are localized to the endoplasmic reticulum membrane. The enzyme 1-acyl-sn-glycerol-3-phosphate acyltransferase converts LPA into phosphatidic acid (1,2-diacyl-sn-glycerol 3-phosphate) by esterifying an acyl-group to the sn-2 position of the glycerol backbone. Next, magnesium-dependent phosphatidate phosphatase catalyzes the conversion of phosphatidic acid into diacylglycerol. Last, the enzyme diacylglycerol O-acyltransferase synthesizes triacylglycerol from diacylglycerol and a fatty acyl-CoA.

References
PMID 8944226, PMID 16305752, PMID 11860120, PMID 19393038, PMID 11827942, PMID 12077321